One subsystem of filtered-Reactions.tbl (DriesClose/Validation-PaRMMoSaHN), a genome-scale metabolic model of an organism or community that the file does not name: 5 reactions and 3 genes.

1. L-arogenate hydro-lyase (decarboxylating; L-phenylalanine-forming), EC 4.2.1.51
   H+ + Pretyrosine → H2O + CO2 + L-Phenylalanine  (cytosol)
   Genes: EABAIN_09510
   KEGG R00691; MetaNetX MNXR95958

2. Chorismate pyruvatemutase, EC 5.4.99.5
   Chorismate → Prephenate  (cytosol)
   Genes: EABAIN_09510
   KEGG R01715; MetaNetX MNXR96708

3. prephenate hydro-lyase (decarboxylating; phenylpyruvate-forming), EC 4.2.1.51
   H+ + Prephenate → H2O + CO2 + Phenylpyruvate  (cytosol)
   Genes: EABAIN_09510
   MetaNetX MNXR103123

4. L-arogenate:2-oxoglutarate aminotransferase, EC 2.6.1.78
   Oxaloacetate + Pretyrosine ⇌ L-Aspartate + Prephenate  (cytosol)
   Genes: EABAIN_00200 or EABAIN_10010
   KEGG R01731; MetaNetX MNXR107146

5. L-arogenate:2-oxoglutarate aminotransferase, EC 2.6.1.79
   2-Oxoglutarate + Pretyrosine ⇌ L-Glutamate + Prephenate  (cytosol)
   Genes: EABAIN_00200 or EABAIN_10010
   KEGG R07276; MetaNetX MNXR110959

Genes: EABAIN_09510, EABAIN_00200, EABAIN_10010

Subsystem: L-phenylalanine biosynthesis II